AGORA2 Bacillus cereus BAG3X2 2: Bile acid metabolism
Organism: Bacillus cereus BAG3X2 2
3 reactions and 28 genes.

1. Glycodeoxycholate hydrolysis by bile salt hydrolase (EC 3.5.1.24)
   Glycodeoxycholic Acid + H2O → deoxycholic acid + Glycine + H+  (extracellular space)
   Genes: WP_001181392.1 or IE5_RS17770 or WP_000404192.1 or WP_033690494.1 or WP_000499473.1 or IE5_RS17455 or WP_000135280.1 or IE5_RS04095 or WP_000403928.1 or IE5_RS23105 or WP_000540659.1 or IE5_RS11685 or IE5_RS25425 or WP_000874054.1 or WP_000753393.1 or IE5_RS15565 or IE5_RS12040 or IE5_RS28575 or WP_000726535.1 or IE5_RS04020 or WP_000405764.1 or WP_001240654.1 or WP_000540614.1 or WP_002101748.1 or IE5_RS25620 or IE5_RS28095

2. rxn03289
   3alpha,7alpha,12alpha,24-Tetrahydroxy-5beta-cholestanoyl-CoA + NAD+ ⇌ 3alpha,7alpha,12alpha-trihydroxy-24-oxo-5beta-cholestan-26-oyl-CoA(4-) + H+ + NADH  (cytosol)
   Genes: IE5_RS24630 or WP_000486378.1

3. Taurodeoxycholate hydrolysis by bile salt hydrolase (EC 3.5.1.24)
   H2O + Taurodeoxycholic acid → deoxycholic acid + Taurine  (extracellular space)
   Genes: WP_000753393.1 or WP_000874054.1 or IE5_RS15565 or IE5_RS11685 or IE5_RS25425 or IE5_RS23105 or WP_000540659.1 or WP_000403928.1 or IE5_RS04095 or WP_000135280.1 or IE5_RS17455 or WP_000499473.1 or WP_033690494.1 or WP_000404192.1 or WP_001181392.1 or IE5_RS17770 or IE5_RS28095 or IE5_RS25620 or WP_002101748.1 or WP_000540614.1 or WP_001240654.1 or WP_000405764.1 or IE5_RS04020 or WP_000726535.1 or IE5_RS28575 or IE5_RS12040

Genes: WP_001181392.1, IE5_RS17770, WP_000404192.1, WP_033690494.1, WP_000499473.1, IE5_RS17455, WP_000135280.1, IE5_RS04095, WP_000403928.1, IE5_RS23105, WP_000540659.1, IE5_RS11685, IE5_RS25425, WP_000874054.1, WP_000753393.1, IE5_RS15565, IE5_RS12040, IE5_RS28575, WP_000726535.1, IE5_RS04020, WP_000405764.1, WP_001240654.1, WP_000540614.1, WP_002101748.1, IE5_RS25620, IE5_RS28095, IE5_RS24630, WP_000486378.1